Cardiolipin Biosynthesis CL(12:0/14:1(9Z)/22:1(9Z)/24:1(11Z)) (SMP0005998, PW006796)

Organism: Saccharomyces cerevisiae
Category: Metabolite Pathway / Metabolic

Description
The biosynthesis of cardiolipin (CL) begins in the endoplasmic reticulum. Glycerone phosphate interacts with an NADPH resulting in the release of NADP and glycerol 3-phosphate. Glycerol 3-phosphate reacts with glycerol-3-phosphate O-acyltransferase resulting in the release of 1-acyl-sn-glycerol 3-phosphate (lysophosphatidic acid or LysoPA). The resulting compound reacts with an acyl-CoA via lysophosphatidate acyltransferase, resulting in the release of a phosphatidic acid (PA or 1,2-diacyl-sn-glycerol 3-phosphate). Phosphatidic acid is transported to the mitochondrial outer membrane. Once in, it gets transported into the mitochondrial inner membrane. The phosphatidic acid reacts with cytidine triphosphate through a phosphatidate cytidyltransferase resulting in the release of a CDP-diacylglycerol (CDP-DG). The resulting compound reacts with a glycerol 3-phosphate through a CDP-diacylglycerol-glycerol-3-phosphate 3-phosphatidyltransferase resulting in the release of cytidine monophosphate and phosphatidylglycerophosphate (PGP). PGP reacts with phosphatidylglycerophosphatase GEP4 resulting in the release of phosphatidylglycerol (PG). PG reacts with a CDP-DG through a cardiolipin synthase resulting in the release of CL and cytidine monophosphate. Cardiolipin remodelling begins with the removal of an acyl chain to form 1-monolysocardiolipin (1-MLCL) via the lipase Cld1p. This is followed by the enzyme Taz1p transferring an acyl chain from a phospholipid (e.g. phosphatidylcholine) to reform cardiolipin.

Reactions
1. Hydrogen Ion + Glycerone phosphate + NADPH => NADP + Glycerol 3-phosphate
2. (2E)-Hexadecenoyl-CoA + Glycerol 3-phosphate => Coenzyme A + 1-palmitoylglycerol 3-phosphate; enzyme: Glycerol-3-phosphate O-acyltransferase (GPT2, SCT1)
3. Palmityl-CoA + 1-palmitoylglycerol 3-phosphate => Coenzyme A + PA(12:0/14:1(9Z)); enzyme: oleoyl-CoA: lysophosphatidate acyltransferase (LOA1, ALE1, TGL4, SLC1, TGL5)
4. Transport: PA(12:0/14:1(9Z)) [Mitochondrial Outer Membrane] => PA(12:0/14:1(9Z)) [Inner Membrane]; transporter: Ups1/Mdm35p heterodimer (UPS1, MDM35)
5. Transport: PA(12:0/14:1(9Z)) [Endoplasmic Reticulum] => PA(12:0/14:1(9Z)) [Mitochondrial Outer Membrane]; transporter: ERMES COMPLEX (MMM1, MDM12, MDM10, MDM34)
6. PA(12:0/14:1(9Z)) + Cytidine triphosphate + Hydrogen Ion => CDP-DG(12:0/14:1(9Z)) + Pyrophosphate; enzyme: Phosphatidate cytidylyltransferase (CDS1, TAM41); EC 2.7.7.41
7. CDP-DG(12:0/14:1(9Z)) + Glycerol 3-phosphate => Cytidine monophosphate + PGP(16:0/16:0) + Hydrogen Ion; enzyme: CDP-diacylglycerol--glycerol-3-phosphate 3-phosphatidyltransferase (PGS1); EC 2.7.8.5
8. Water + PGP(16:0/16:0) => PG(16:0/16:0) + Phosphate; enzyme: Phosphatidylglycerophosphatase GEP4, mitochondrial (GEP4); EC 3.1.3.27
9. PG(16:0/16:0) + CDP-DG(22:1(9Z)/24:1(11Z)) => Cytidine monophosphate + CL(12:0/14:1(9Z)/22:1(9Z)/24:1(11Z)) + Hydrogen Ion; enzyme: Cardiolipin synthase (CMP-forming) (CRD1); EC 2.7.8.41
10. CL(12:0/14:1(9Z)/22:1(9Z)/24:1(11Z)) => CL(12:0/14:1(9Z)/22:1(9Z)/24:1(11Z)) (the change is not specified)
11. CL(12:0/14:1(9Z)/22:1(9Z)/24:1(11Z)) => 1-MLCL(0:0/16:0/16:0/16:0); enzyme: lipase Cldp1 (CENPK1137D_3078)
12. 1-MLCL(0:0/16:0/16:0/16:0) => 2-MLCL(16:0/16:0/16:0/0:0)
13. 2-MLCL(16:0/16:0/16:0/0:0) => 2-MLCL(16:0/16:0/16:0/0:0) (the change is not specified)
14. 2-MLCL(16:0/16:0/16:0/0:0) => CL(12:0/14:1(9Z)/22:1(9Z)/24:1(11Z)); enzyme: transacylase Taz1p (CENPK1137D_1833)

Proteins
Glycerol-3-phosphate O-acyltransferase 2 (GPT2, P36148); Glycerol-3-phosphate O-acyltransferase 1 (SCT1, P32784); acyl-CoA:lyso-phospholipid acyltransferase (ALE1, Q08548); Probable 1-acyl-sn-glycerol-3-phosphate acyltransferase (SLC1, P33333); Lipase 4 (TGL4, P36165); Lysophosphatidic acid:oleoyl-CoA acyltransferase 1 (LOA1, Q06508); Lipase 5 (TGL5, Q12043); CDP-diacylglycerol--glycerol-3-phosphate 3-phosphatidyltransferase (PGS1, P25578); Phosphatidate cytidylyltransferase, mitochondrial (TAM41, P53230); Phosphatidylglycerophosphatase GEP4, mitochondrial (GEP4, P38812); Protein UPS1, mitochondrial (UPS1, Q05776); Mitochondrial distribution and morphology protein 34 (MDM34, P53083); Phosphatidate cytidylyltransferase (CDS1, P38221); Mitochondrial distribution and morphology protein 35 (MDM35, O60200); Maintenance of mitochondrial morphology protein 1 (MMM1, P41800); Mitochondrial distribution and morphology protein 10 (MDM10, P18409); Mitochondrial distribution and morphology protein 12 (MDM12, Q92328); Cardiolipin synthase (CMP-forming) (CRD1, Q07560); lipase Cldp1 (CENPK1137D_3078, N1P9W4); transacylase Taz1p (CENPK1137D_1833, N1NWI7)

Metabolites
(2E)-Hexadecenoyl-CoA; 1-MLCL(0:0/16:0/16:0/16:0); 1-palmitoylglycerol 3-phosphate; 2-MLCL(16:0/16:0/16:0/0:0); CDP-DG(12:0/14:1(9Z)); CDP-DG(22:1(9Z)/24:1(11Z)); CL(12:0/14:1(9Z)/22:1(9Z)/24:1(11Z)); Coenzyme A; Cytidine monophosphate; Cytidine triphosphate; Glycerol 3-phosphate; Glycerone phosphate; Hydrogen Ion; NADP; NADPH; PA(12:0/14:1(9Z)); PG(16:0/16:0); PGP(16:0/16:0); Palmityl-CoA; Phosphate; Pyrophosphate; Water

References
PMID 8196651, PMID 7961476, PMID 15210723, PMID 7476212, PMID 8789261, PMID 9169874, PMID 11544256, PMID 8196765, PMID 24374639, PMID 7608137, PMID 1332308, PMID 8972579, PMID 8203164